Reactions with no subsystem in Komagataella phaffii GS115 (part 81 of 122)
Subsystem of modelPP_BGL (edkerk/pcSecYeastSpecies), a genome-scale metabolic model of Komagataella phaffii GS115. It holds 18080 reactions and 849 genes.

- 7354 H2O + 3677 ATP + 3677 GTP + 70 L-Tyrosyl-tRNA(Tyr) + 105 L-Alanyl-tRNA(Ala) + 80 L-Arginyl-tRNA(Arg) + 95 L-Asparaginyl-tRNA(Asn) + 33 L-Cysteinyl-tRNA(Cys) + 68 L-Glutaminyl-tRNA(Gln) + 74 Glycyl-tRNA(Gly) + 41 L-Histidyl-tRNA(His) + 123 L-Isoleucyl-tRNA(Ile) + 222 L-Leucyl-tRNA(Leu) + 110 L-Lysine-tRNA (Lys) + 30 L-Methionyl-tRNA (Met) + 116 L-Phenylalanyl-tRNA(Phe) + 74 L-Prolyl-tRNA(Pro) + 170 L-Seryl-tRNA(Ser) + 102 L-Threonyl-tRNA(Thr) + 16 L-Tryptophanyl-tRNA(Trp) + 106 L-Valyl-tRNA(Val) + 95 L-Aspartyl-tRNA(Asp) + 108 L-Glutamyl-tRNA(Glu) → 7354 H+ + 7354 Phosphate + 3677 ADP + 3677 GDP + 70 tRNA(Tyr) + 105 tRNA(Ala) + 80 tRNA(Arg) + 95 tRNA(Asn) + 33 tRNA(Cys) + 68 tRNA(Gln) + 74 tRNA(Gly) + 41 tRNA(His) + 123 tRNA(Ile) + 222 tRNA(Leu) + 110 tRNA(Lys) + 30 tRNA(Met) + 116 tRNA(Phe) + 74 tRNA(Pro) + 170 tRNA(Ser) + 102 tRNA(Thr) + 16 tRNA(Trp) + 106 tRNA(Val) + 95 tRNA(Asp) + 108 tRNA (Glu) + PAS_chr1-3_0100_peptide in the cytoplasm. r_PAS_chr1-3_0100_peptide_translation, no gene assigned.
- 3126 H2O + 1563 ATP + 1563 GTP + 25 L-Tyrosyl-tRNA(Tyr) + 73 L-Alanyl-tRNA(Ala) + 31 L-Arginyl-tRNA(Arg) + 43 L-Asparaginyl-tRNA(Asn) + 9 L-Cysteinyl-tRNA(Cys) + 23 L-Glutaminyl-tRNA(Gln) + 74 Glycyl-tRNA(Gly) + 16 L-Histidyl-tRNA(His) + 49 L-Isoleucyl-tRNA(Ile) + 64 L-Leucyl-tRNA(Leu) + 46 L-Lysine-tRNA (Lys) + 17 L-Methionyl-tRNA (Met) + 25 L-Phenylalanyl-tRNA(Phe) + 42 L-Prolyl-tRNA(Pro) + 43 L-Seryl-tRNA(Ser) + 51 L-Threonyl-tRNA(Thr) + 10 L-Tryptophanyl-tRNA(Trp) + 49 L-Valyl-tRNA(Val) + 49 L-Aspartyl-tRNA(Asp) + 42 L-Glutamyl-tRNA(Glu) → 3126 H+ + 3126 Phosphate + 1563 ADP + 1563 GDP + 25 tRNA(Tyr) + 73 tRNA(Ala) + 31 tRNA(Arg) + 43 tRNA(Asn) + 9 tRNA(Cys) + 23 tRNA(Gln) + 74 tRNA(Gly) + 16 tRNA(His) + 49 tRNA(Ile) + 64 tRNA(Leu) + 46 tRNA(Lys) + 17 tRNA(Met) + 25 tRNA(Phe) + 42 tRNA(Pro) + 43 tRNA(Ser) + 51 tRNA(Thr) + 10 tRNA(Trp) + 49 tRNA(Val) + 49 tRNA(Asp) + 42 tRNA (Glu) + PAS_chr1-3_0104_peptide in the cytoplasm. r_PAS_chr1-3_0104_peptide_translation, no gene assigned.
- 322 H2O + 161 ATP + 161 GTP + 8 L-Tyrosyl-tRNA(Tyr) + 8 L-Alanyl-tRNA(Ala) + 6 L-Arginyl-tRNA(Arg) + 2 L-Asparaginyl-tRNA(Asn) + L-Glutaminyl-tRNA(Gln) + 4 Glycyl-tRNA(Gly) + 4 L-Histidyl-tRNA(His) + 3 L-Isoleucyl-tRNA(Ile) + 7 L-Leucyl-tRNA(Leu) + 3 L-Lysine-tRNA (Lys) + 4 L-Methionyl-tRNA (Met) + 3 L-Phenylalanyl-tRNA(Phe) + 9 L-Prolyl-tRNA(Pro) + 2 L-Seryl-tRNA(Ser) + 4 L-Threonyl-tRNA(Thr) + L-Tryptophanyl-tRNA(Trp) + 4 L-Valyl-tRNA(Val) + 6 L-Aspartyl-tRNA(Asp) + L-Glutamyl-tRNA(Glu) → 322 H+ + 322 Phosphate + 161 ADP + 161 GDP + 8 tRNA(Tyr) + 8 tRNA(Ala) + 6 tRNA(Arg) + 2 tRNA(Asn) + tRNA(Gln) + 4 tRNA(Gly) + 4 tRNA(His) + 3 tRNA(Ile) + 7 tRNA(Leu) + 3 tRNA(Lys) + 4 tRNA(Met) + 3 tRNA(Phe) + 9 tRNA(Pro) + 2 tRNA(Ser) + 4 tRNA(Thr) + tRNA(Trp) + 4 tRNA(Val) + 6 tRNA(Asp) + tRNA (Glu) + PAS_chr1-3_0117_peptide in the cytoplasm. r_PAS_chr1-3_0117_peptide_translation, no gene assigned.
- 2018 H2O + 1009 ATP + 1009 GTP + 12 L-Tyrosyl-tRNA(Tyr) + 24 L-Alanyl-tRNA(Ala) + 24 L-Arginyl-tRNA(Arg) + 28 L-Asparaginyl-tRNA(Asn) + 3 L-Cysteinyl-tRNA(Cys) + 20 L-Glutaminyl-tRNA(Gln) + 32 Glycyl-tRNA(Gly) + 16 L-Histidyl-tRNA(His) + 32 L-Isoleucyl-tRNA(Ile) + 53 L-Leucyl-tRNA(Leu) + 35 L-Lysine-tRNA (Lys) + 9 L-Methionyl-tRNA (Met) + 22 L-Phenylalanyl-tRNA(Phe) + 17 L-Prolyl-tRNA(Pro) + 36 L-Seryl-tRNA(Ser) + 32 L-Threonyl-tRNA(Thr) + 3 L-Tryptophanyl-tRNA(Trp) + 43 L-Valyl-tRNA(Val) + 33 L-Aspartyl-tRNA(Asp) + 30 L-Glutamyl-tRNA(Glu) → 2018 H+ + 2018 Phosphate + 1009 ADP + 1009 GDP + 12 tRNA(Tyr) + 24 tRNA(Ala) + 24 tRNA(Arg) + 28 tRNA(Asn) + 3 tRNA(Cys) + 20 tRNA(Gln) + 32 tRNA(Gly) + 16 tRNA(His) + 32 tRNA(Ile) + 53 tRNA(Leu) + 35 tRNA(Lys) + 9 tRNA(Met) + 22 tRNA(Phe) + 17 tRNA(Pro) + 36 tRNA(Ser) + 32 tRNA(Thr) + 3 tRNA(Trp) + 43 tRNA(Val) + 33 tRNA(Asp) + 30 tRNA (Glu) + PAS_chr1-3_0122_peptide in the cytoplasm. r_PAS_chr1-3_0122_peptide_translation, no gene assigned.
- 1150 H2O + 575 ATP + 575 GTP + 14 L-Tyrosyl-tRNA(Tyr) + 13 L-Alanyl-tRNA(Ala) + 13 L-Arginyl-tRNA(Arg) + 14 L-Asparaginyl-tRNA(Asn) + 5 L-Cysteinyl-tRNA(Cys) + 7 L-Glutaminyl-tRNA(Gln) + 11 Glycyl-tRNA(Gly) + 10 L-Histidyl-tRNA(His) + 19 L-Isoleucyl-tRNA(Ile) + 38 L-Leucyl-tRNA(Leu) + 23 L-Lysine-tRNA (Lys) + 8 L-Methionyl-tRNA (Met) + 11 L-Phenylalanyl-tRNA(Phe) + 11 L-Prolyl-tRNA(Pro) + 18 L-Seryl-tRNA(Ser) + 8 L-Threonyl-tRNA(Thr) + 2 L-Tryptophanyl-tRNA(Trp) + 17 L-Valyl-tRNA(Val) + 26 L-Aspartyl-tRNA(Asp) + 19 L-Glutamyl-tRNA(Glu) → 1150 H+ + 1150 Phosphate + 575 ADP + 575 GDP + 14 tRNA(Tyr) + 13 tRNA(Ala) + 13 tRNA(Arg) + 14 tRNA(Asn) + 5 tRNA(Cys) + 7 tRNA(Gln) + 11 tRNA(Gly) + 10 tRNA(His) + 19 tRNA(Ile) + 38 tRNA(Leu) + 23 tRNA(Lys) + 8 tRNA(Met) + 11 tRNA(Phe) + 11 tRNA(Pro) + 18 tRNA(Ser) + 8 tRNA(Thr) + 2 tRNA(Trp) + 17 tRNA(Val) + 26 tRNA(Asp) + 19 tRNA (Glu) + PAS_chr1-3_0130_peptide in the cytoplasm. r_PAS_chr1-3_0130_peptide_translation, no gene assigned.
- 1610 H2O + 805 ATP + 805 GTP + 23 L-Tyrosyl-tRNA(Tyr) + 14 L-Alanyl-tRNA(Ala) + 20 L-Arginyl-tRNA(Arg) + 19 L-Asparaginyl-tRNA(Asn) + 7 L-Cysteinyl-tRNA(Cys) + 16 L-Glutaminyl-tRNA(Gln) + 22 Glycyl-tRNA(Gly) + 8 L-Histidyl-tRNA(His) + 21 L-Isoleucyl-tRNA(Ile) + 32 L-Leucyl-tRNA(Leu) + 25 L-Lysine-tRNA (Lys) + 15 L-Methionyl-tRNA (Met) + 28 L-Phenylalanyl-tRNA(Phe) + 13 L-Prolyl-tRNA(Pro) + 36 L-Seryl-tRNA(Ser) + 17 L-Threonyl-tRNA(Thr) + 6 L-Tryptophanyl-tRNA(Trp) + 20 L-Valyl-tRNA(Val) + 32 L-Aspartyl-tRNA(Asp) + 28 L-Glutamyl-tRNA(Glu) → 1610 H+ + 1610 Phosphate + 805 ADP + 805 GDP + 23 tRNA(Tyr) + 14 tRNA(Ala) + 20 tRNA(Arg) + 19 tRNA(Asn) + 7 tRNA(Cys) + 16 tRNA(Gln) + 22 tRNA(Gly) + 8 tRNA(His) + 21 tRNA(Ile) + 32 tRNA(Leu) + 25 tRNA(Lys) + 15 tRNA(Met) + 28 tRNA(Phe) + 13 tRNA(Pro) + 36 tRNA(Ser) + 17 tRNA(Thr) + 6 tRNA(Trp) + 20 tRNA(Val) + 32 tRNA(Asp) + 28 tRNA (Glu) + PAS_chr1-3_0138_peptide in the cytoplasm. r_PAS_chr1-3_0138_peptide_translation, no gene assigned.
- 2038 H2O + 1019 ATP + 1019 GTP + 22 L-Tyrosyl-tRNA(Tyr) + 26 L-Alanyl-tRNA(Ala) + 20 L-Arginyl-tRNA(Arg) + 22 L-Asparaginyl-tRNA(Asn) + 10 L-Cysteinyl-tRNA(Cys) + 9 L-Glutaminyl-tRNA(Gln) + 47 Glycyl-tRNA(Gly) + 6 L-Histidyl-tRNA(His) + 49 L-Isoleucyl-tRNA(Ile) + 63 L-Leucyl-tRNA(Leu) + 15 L-Lysine-tRNA (Lys) + 14 L-Methionyl-tRNA (Met) + 37 L-Phenylalanyl-tRNA(Phe) + 18 L-Prolyl-tRNA(Pro) + 45 L-Seryl-tRNA(Ser) + 31 L-Threonyl-tRNA(Thr) + 10 L-Tryptophanyl-tRNA(Trp) + 32 L-Valyl-tRNA(Val) + 12 L-Aspartyl-tRNA(Asp) + 21 L-Glutamyl-tRNA(Glu) → 2038 H+ + 2038 Phosphate + 1019 ADP + 1019 GDP + 22 tRNA(Tyr) + 26 tRNA(Ala) + 20 tRNA(Arg) + 22 tRNA(Asn) + 10 tRNA(Cys) + 9 tRNA(Gln) + 47 tRNA(Gly) + 6 tRNA(His) + 49 tRNA(Ile) + 63 tRNA(Leu) + 15 tRNA(Lys) + 14 tRNA(Met) + 37 tRNA(Phe) + 18 tRNA(Pro) + 45 tRNA(Ser) + 31 tRNA(Thr) + 10 tRNA(Trp) + 32 tRNA(Val) + 12 tRNA(Asp) + 21 tRNA (Glu) + PAS_chr1-3_0153_peptide in the cytoplasm. r_PAS_chr1-3_0153_peptide_translation, no gene assigned.
- 1158 H2O + 579 ATP + 579 GTP + 10 L-Tyrosyl-tRNA(Tyr) + 19 L-Alanyl-tRNA(Ala) + 6 L-Arginyl-tRNA(Arg) + 8 L-Asparaginyl-tRNA(Asn) + 2 L-Cysteinyl-tRNA(Cys) + 9 L-Glutaminyl-tRNA(Gln) + 15 Glycyl-tRNA(Gly) + 2 L-Histidyl-tRNA(His) + 14 L-Isoleucyl-tRNA(Ile) + 34 L-Leucyl-tRNA(Leu) + 26 L-Lysine-tRNA (Lys) + 6 L-Methionyl-tRNA (Met) + 15 L-Phenylalanyl-tRNA(Phe) + 13 L-Prolyl-tRNA(Pro) + 23 L-Seryl-tRNA(Ser) + 28 L-Threonyl-tRNA(Thr) + 2 L-Tryptophanyl-tRNA(Trp) + 23 L-Valyl-tRNA(Val) + 17 L-Aspartyl-tRNA(Asp) + 17 L-Glutamyl-tRNA(Glu) → 1158 H+ + 1158 Phosphate + 579 ADP + 579 GDP + 10 tRNA(Tyr) + 19 tRNA(Ala) + 6 tRNA(Arg) + 8 tRNA(Asn) + 2 tRNA(Cys) + 9 tRNA(Gln) + 15 tRNA(Gly) + 2 tRNA(His) + 14 tRNA(Ile) + 34 tRNA(Leu) + 26 tRNA(Lys) + 6 tRNA(Met) + 15 tRNA(Phe) + 13 tRNA(Pro) + 23 tRNA(Ser) + 28 tRNA(Thr) + 2 tRNA(Trp) + 23 tRNA(Val) + 17 tRNA(Asp) + 17 tRNA (Glu) + PAS_chr1-3_0156_peptide in the cytoplasm. r_PAS_chr1-3_0156_peptide_translation, no gene assigned.
- 1826 H2O + 913 ATP + 913 GTP + 17 L-Tyrosyl-tRNA(Tyr) + 27 L-Alanyl-tRNA(Ala) + 27 L-Arginyl-tRNA(Arg) + 18 L-Asparaginyl-tRNA(Asn) + 3 L-Cysteinyl-tRNA(Cys) + 25 L-Glutaminyl-tRNA(Gln) + 26 Glycyl-tRNA(Gly) + 20 L-Histidyl-tRNA(His) + 34 L-Isoleucyl-tRNA(Ile) + 41 L-Leucyl-tRNA(Leu) + 43 L-Lysine-tRNA (Lys) + 11 L-Methionyl-tRNA (Met) + 12 L-Phenylalanyl-tRNA(Phe) + 14 L-Prolyl-tRNA(Pro) + 25 L-Seryl-tRNA(Ser) + 23 L-Threonyl-tRNA(Thr) + 8 L-Tryptophanyl-tRNA(Trp) + 17 L-Valyl-tRNA(Val) + 23 L-Aspartyl-tRNA(Asp) + 42 L-Glutamyl-tRNA(Glu) → 1826 H+ + 1826 Phosphate + 913 ADP + 913 GDP + 17 tRNA(Tyr) + 27 tRNA(Ala) + 27 tRNA(Arg) + 18 tRNA(Asn) + 3 tRNA(Cys) + 25 tRNA(Gln) + 26 tRNA(Gly) + 20 tRNA(His) + 34 tRNA(Ile) + 41 tRNA(Leu) + 43 tRNA(Lys) + 11 tRNA(Met) + 12 tRNA(Phe) + 14 tRNA(Pro) + 25 tRNA(Ser) + 23 tRNA(Thr) + 8 tRNA(Trp) + 17 tRNA(Val) + 23 tRNA(Asp) + 42 tRNA (Glu) + PAS_chr1-3_0185_peptide in the cytoplasm. r_PAS_chr1-3_0185_peptide_translation, no gene assigned.
- 1658 H2O + 829 ATP + 829 GTP + 8 L-Tyrosyl-tRNA(Tyr) + 34 L-Alanyl-tRNA(Ala) + 20 L-Arginyl-tRNA(Arg) + 15 L-Asparaginyl-tRNA(Asn) + 4 L-Cysteinyl-tRNA(Cys) + 6 L-Glutaminyl-tRNA(Gln) + 28 Glycyl-tRNA(Gly) + 10 L-Histidyl-tRNA(His) + 24 L-Isoleucyl-tRNA(Ile) + 50 L-Leucyl-tRNA(Leu) + 20 L-Lysine-tRNA (Lys) + 8 L-Methionyl-tRNA (Met) + 21 L-Phenylalanyl-tRNA(Phe) + 20 L-Prolyl-tRNA(Pro) + 38 L-Seryl-tRNA(Ser) + 31 L-Threonyl-tRNA(Thr) + 6 L-Tryptophanyl-tRNA(Trp) + 23 L-Valyl-tRNA(Val) + 17 L-Aspartyl-tRNA(Asp) + 31 L-Glutamyl-tRNA(Glu) → 1658 H+ + 1658 Phosphate + 829 ADP + 829 GDP + 8 tRNA(Tyr) + 34 tRNA(Ala) + 20 tRNA(Arg) + 15 tRNA(Asn) + 4 tRNA(Cys) + 6 tRNA(Gln) + 28 tRNA(Gly) + 10 tRNA(His) + 24 tRNA(Ile) + 50 tRNA(Leu) + 20 tRNA(Lys) + 8 tRNA(Met) + 21 tRNA(Phe) + 20 tRNA(Pro) + 38 tRNA(Ser) + 31 tRNA(Thr) + 6 tRNA(Trp) + 23 tRNA(Val) + 17 tRNA(Asp) + 31 tRNA (Glu) + PAS_chr1-3_0187_peptide in the cytoplasm. r_PAS_chr1-3_0187_peptide_translation, no gene assigned.
- 574 H2O + 287 ATP + 287 GTP + 5 L-Tyrosyl-tRNA(Tyr) + 5 L-Alanyl-tRNA(Ala) + 7 L-Arginyl-tRNA(Arg) + 7 L-Asparaginyl-tRNA(Asn) + 3 L-Cysteinyl-tRNA(Cys) + 7 L-Glutaminyl-tRNA(Gln) + 5 Glycyl-tRNA(Gly) + 5 L-Histidyl-tRNA(His) + 8 L-Isoleucyl-tRNA(Ile) + 15 L-Leucyl-tRNA(Leu) + 12 L-Lysine-tRNA (Lys) + 3 L-Methionyl-tRNA (Met) + 9 L-Phenylalanyl-tRNA(Phe) + 6 L-Prolyl-tRNA(Pro) + 12 L-Seryl-tRNA(Ser) + 9 L-Threonyl-tRNA(Thr) + 2 L-Tryptophanyl-tRNA(Trp) + 8 L-Valyl-tRNA(Val) + 9 L-Aspartyl-tRNA(Asp) + 6 L-Glutamyl-tRNA(Glu) → 574 H+ + 574 Phosphate + 287 ADP + 287 GDP + 5 tRNA(Tyr) + 5 tRNA(Ala) + 7 tRNA(Arg) + 7 tRNA(Asn) + 3 tRNA(Cys) + 7 tRNA(Gln) + 5 tRNA(Gly) + 5 tRNA(His) + 8 tRNA(Ile) + 15 tRNA(Leu) + 12 tRNA(Lys) + 3 tRNA(Met) + 9 tRNA(Phe) + 6 tRNA(Pro) + 12 tRNA(Ser) + 9 tRNA(Thr) + 2 tRNA(Trp) + 8 tRNA(Val) + 9 tRNA(Asp) + 6 tRNA (Glu) + PAS_chr1-3_0190_peptide in the cytoplasm. r_PAS_chr1-3_0190_peptide_translation, no gene assigned.
- 2058 H2O + 1029 ATP + 1029 GTP + 11 L-Tyrosyl-tRNA(Tyr) + 35 L-Alanyl-tRNA(Ala) + 17 L-Arginyl-tRNA(Arg) + 22 L-Asparaginyl-tRNA(Asn) + 4 L-Cysteinyl-tRNA(Cys) + 17 L-Glutaminyl-tRNA(Gln) + 38 Glycyl-tRNA(Gly) + 13 L-Histidyl-tRNA(His) + 39 L-Isoleucyl-tRNA(Ile) + 37 L-Leucyl-tRNA(Leu) + 36 L-Lysine-tRNA (Lys) + 11 L-Methionyl-tRNA (Met) + 27 L-Phenylalanyl-tRNA(Phe) + 24 L-Prolyl-tRNA(Pro) + 21 L-Seryl-tRNA(Ser) + 34 L-Threonyl-tRNA(Thr) + 6 L-Tryptophanyl-tRNA(Trp) + 52 L-Valyl-tRNA(Val) + 29 L-Aspartyl-tRNA(Asp) + 41 L-Glutamyl-tRNA(Glu) → 2058 H+ + 2058 Phosphate + 1029 ADP + 1029 GDP + 11 tRNA(Tyr) + 35 tRNA(Ala) + 17 tRNA(Arg) + 22 tRNA(Asn) + 4 tRNA(Cys) + 17 tRNA(Gln) + 38 tRNA(Gly) + 13 tRNA(His) + 39 tRNA(Ile) + 37 tRNA(Leu) + 36 tRNA(Lys) + 11 tRNA(Met) + 27 tRNA(Phe) + 24 tRNA(Pro) + 21 tRNA(Ser) + 34 tRNA(Thr) + 6 tRNA(Trp) + 52 tRNA(Val) + 29 tRNA(Asp) + 41 tRNA (Glu) + PAS_chr1-3_0191_peptide in the cytoplasm. r_PAS_chr1-3_0191_peptide_translation, no gene assigned.
- 1706 H2O + 853 ATP + 853 GTP + 18 L-Tyrosyl-tRNA(Tyr) + 42 L-Alanyl-tRNA(Ala) + 21 L-Arginyl-tRNA(Arg) + 19 L-Asparaginyl-tRNA(Asn) + 7 L-Cysteinyl-tRNA(Cys) + 11 L-Glutaminyl-tRNA(Gln) + 27 Glycyl-tRNA(Gly) + 6 L-Histidyl-tRNA(His) + 21 L-Isoleucyl-tRNA(Ile) + 42 L-Leucyl-tRNA(Leu) + 23 L-Lysine-tRNA (Lys) + 14 L-Methionyl-tRNA (Met) + 26 L-Phenylalanyl-tRNA(Phe) + 23 L-Prolyl-tRNA(Pro) + 41 L-Seryl-tRNA(Ser) + 25 L-Threonyl-tRNA(Thr) + 11 L-Tryptophanyl-tRNA(Trp) + 29 L-Valyl-tRNA(Val) + 11 L-Aspartyl-tRNA(Asp) + 9 L-Glutamyl-tRNA(Glu) → 1706 H+ + 1706 Phosphate + 853 ADP + 853 GDP + 18 tRNA(Tyr) + 42 tRNA(Ala) + 21 tRNA(Arg) + 19 tRNA(Asn) + 7 tRNA(Cys) + 11 tRNA(Gln) + 27 tRNA(Gly) + 6 tRNA(His) + 21 tRNA(Ile) + 42 tRNA(Leu) + 23 tRNA(Lys) + 14 tRNA(Met) + 26 tRNA(Phe) + 23 tRNA(Pro) + 41 tRNA(Ser) + 25 tRNA(Thr) + 11 tRNA(Trp) + 29 tRNA(Val) + 11 tRNA(Asp) + 9 tRNA (Glu) + PAS_chr1-3_0194_peptide in the cytoplasm. r_PAS_chr1-3_0194_peptide_translation, no gene assigned.
- 1346 H2O + 673 ATP + 673 GTP + 5 L-Tyrosyl-tRNA(Tyr) + 19 L-Alanyl-tRNA(Ala) + 12 L-Arginyl-tRNA(Arg) + 29 L-Asparaginyl-tRNA(Asn) + L-Cysteinyl-tRNA(Cys) + 11 L-Glutaminyl-tRNA(Gln) + 10 Glycyl-tRNA(Gly) + 6 L-Histidyl-tRNA(His) + 30 L-Isoleucyl-tRNA(Ile) + 36 L-Leucyl-tRNA(Leu) + 23 L-Lysine-tRNA (Lys) + 7 L-Methionyl-tRNA (Met) + 13 L-Phenylalanyl-tRNA(Phe) + 16 L-Prolyl-tRNA(Pro) + 25 L-Seryl-tRNA(Ser) + 18 L-Threonyl-tRNA(Thr) + 2 L-Tryptophanyl-tRNA(Trp) + 24 L-Valyl-tRNA(Val) + 23 L-Aspartyl-tRNA(Asp) + 26 L-Glutamyl-tRNA(Glu) → 1346 H+ + 1346 Phosphate + 673 ADP + 673 GDP + 5 tRNA(Tyr) + 19 tRNA(Ala) + 12 tRNA(Arg) + 29 tRNA(Asn) + tRNA(Cys) + 11 tRNA(Gln) + 10 tRNA(Gly) + 6 tRNA(His) + 30 tRNA(Ile) + 36 tRNA(Leu) + 23 tRNA(Lys) + 7 tRNA(Met) + 13 tRNA(Phe) + 16 tRNA(Pro) + 25 tRNA(Ser) + 18 tRNA(Thr) + 2 tRNA(Trp) + 24 tRNA(Val) + 23 tRNA(Asp) + 26 tRNA (Glu) + PAS_chr1-3_0195_peptide in the cytoplasm. r_PAS_chr1-3_0195_peptide_translation, no gene assigned.
- 2286 H2O + 1143 ATP + 1143 GTP + 26 L-Tyrosyl-tRNA(Tyr) + 43 L-Alanyl-tRNA(Ala) + 17 L-Arginyl-tRNA(Arg) + 13 L-Asparaginyl-tRNA(Asn) + 14 L-Cysteinyl-tRNA(Cys) + 13 L-Glutaminyl-tRNA(Gln) + 47 Glycyl-tRNA(Gly) + 7 L-Histidyl-tRNA(His) + 51 L-Isoleucyl-tRNA(Ile) + 64 L-Leucyl-tRNA(Leu) + 16 L-Lysine-tRNA (Lys) + 19 L-Methionyl-tRNA (Met) + 30 L-Phenylalanyl-tRNA(Phe) + 23 L-Prolyl-tRNA(Pro) + 68 L-Seryl-tRNA(Ser) + 41 L-Threonyl-tRNA(Thr) + 8 L-Tryptophanyl-tRNA(Trp) + 33 L-Valyl-tRNA(Val) + 17 L-Aspartyl-tRNA(Asp) + 21 L-Glutamyl-tRNA(Glu) → 2286 H+ + 2286 Phosphate + 1143 ADP + 1143 GDP + 26 tRNA(Tyr) + 43 tRNA(Ala) + 17 tRNA(Arg) + 13 tRNA(Asn) + 14 tRNA(Cys) + 13 tRNA(Gln) + 47 tRNA(Gly) + 7 tRNA(His) + 51 tRNA(Ile) + 64 tRNA(Leu) + 16 tRNA(Lys) + 19 tRNA(Met) + 30 tRNA(Phe) + 23 tRNA(Pro) + 68 tRNA(Ser) + 41 tRNA(Thr) + 8 tRNA(Trp) + 33 tRNA(Val) + 17 tRNA(Asp) + 21 tRNA (Glu) + PAS_chr1-3_0206_peptide in the cytoplasm. r_PAS_chr1-3_0206_peptide_translation, no gene assigned.
- 566 H2O + 283 ATP + 283 GTP + 9 L-Tyrosyl-tRNA(Tyr) + 5 L-Alanyl-tRNA(Ala) + 9 L-Arginyl-tRNA(Arg) + 7 L-Asparaginyl-tRNA(Asn) + L-Cysteinyl-tRNA(Cys) + 5 L-Glutaminyl-tRNA(Gln) + 9 Glycyl-tRNA(Gly) + 3 L-Histidyl-tRNA(His) + 3 L-Isoleucyl-tRNA(Ile) + 7 L-Leucyl-tRNA(Leu) + 12 L-Lysine-tRNA (Lys) + 4 L-Methionyl-tRNA (Met) + 6 L-Phenylalanyl-tRNA(Phe) + 11 L-Prolyl-tRNA(Pro) + 8 L-Seryl-tRNA(Ser) + 10 L-Threonyl-tRNA(Thr) + 5 L-Tryptophanyl-tRNA(Trp) + 11 L-Valyl-tRNA(Val) + 8 L-Aspartyl-tRNA(Asp) + 8 L-Glutamyl-tRNA(Glu) → 566 H+ + 566 Phosphate + 283 ADP + 283 GDP + 9 tRNA(Tyr) + 5 tRNA(Ala) + 9 tRNA(Arg) + 7 tRNA(Asn) + tRNA(Cys) + 5 tRNA(Gln) + 9 tRNA(Gly) + 3 tRNA(His) + 3 tRNA(Ile) + 7 tRNA(Leu) + 12 tRNA(Lys) + 4 tRNA(Met) + 6 tRNA(Phe) + 11 tRNA(Pro) + 8 tRNA(Ser) + 10 tRNA(Thr) + 5 tRNA(Trp) + 11 tRNA(Val) + 8 tRNA(Asp) + 8 tRNA (Glu) + PAS_chr1-3_0210_peptide in the cytoplasm. r_PAS_chr1-3_0210_peptide_translation, no gene assigned.
- 1506 H2O + 753 ATP + 753 GTP + 8 L-Tyrosyl-tRNA(Tyr) + 28 L-Alanyl-tRNA(Ala) + 16 L-Arginyl-tRNA(Arg) + 16 L-Asparaginyl-tRNA(Asn) + 5 L-Cysteinyl-tRNA(Cys) + 9 L-Glutaminyl-tRNA(Gln) + 31 Glycyl-tRNA(Gly) + 6 L-Histidyl-tRNA(His) + 27 L-Isoleucyl-tRNA(Ile) + 31 L-Leucyl-tRNA(Leu) + 26 L-Lysine-tRNA (Lys) + 18 L-Methionyl-tRNA (Met) + 14 L-Phenylalanyl-tRNA(Phe) + 13 L-Prolyl-tRNA(Pro) + 28 L-Seryl-tRNA(Ser) + 13 L-Threonyl-tRNA(Thr) + 6 L-Tryptophanyl-tRNA(Trp) + 25 L-Valyl-tRNA(Val) + 30 L-Aspartyl-tRNA(Asp) + 26 L-Glutamyl-tRNA(Glu) → 1506 H+ + 1506 Phosphate + 753 ADP + 753 GDP + 8 tRNA(Tyr) + 28 tRNA(Ala) + 16 tRNA(Arg) + 16 tRNA(Asn) + 5 tRNA(Cys) + 9 tRNA(Gln) + 31 tRNA(Gly) + 6 tRNA(His) + 27 tRNA(Ile) + 31 tRNA(Leu) + 26 tRNA(Lys) + 18 tRNA(Met) + 14 tRNA(Phe) + 13 tRNA(Pro) + 28 tRNA(Ser) + 13 tRNA(Thr) + 6 tRNA(Trp) + 25 tRNA(Val) + 30 tRNA(Asp) + 26 tRNA (Glu) + PAS_chr1-3_0211_peptide in the cytoplasm. r_PAS_chr1-3_0211_peptide_translation, no gene assigned.
- 1962 H2O + 981 ATP + 981 GTP + 19 L-Tyrosyl-tRNA(Tyr) + 28 L-Alanyl-tRNA(Ala) + 21 L-Arginyl-tRNA(Arg) + 18 L-Asparaginyl-tRNA(Asn) + 6 L-Cysteinyl-tRNA(Cys) + 21 L-Glutaminyl-tRNA(Gln) + 22 Glycyl-tRNA(Gly) + 17 L-Histidyl-tRNA(His) + 31 L-Isoleucyl-tRNA(Ile) + 47 L-Leucyl-tRNA(Leu) + 28 L-Lysine-tRNA (Lys) + 14 L-Methionyl-tRNA (Met) + 23 L-Phenylalanyl-tRNA(Phe) + 27 L-Prolyl-tRNA(Pro) + 29 L-Seryl-tRNA(Ser) + 36 L-Threonyl-tRNA(Thr) + 9 L-Tryptophanyl-tRNA(Trp) + 41 L-Valyl-tRNA(Val) + 28 L-Aspartyl-tRNA(Asp) + 25 L-Glutamyl-tRNA(Glu) → 1962 H+ + 1962 Phosphate + 981 ADP + 981 GDP + 19 tRNA(Tyr) + 28 tRNA(Ala) + 21 tRNA(Arg) + 18 tRNA(Asn) + 6 tRNA(Cys) + 21 tRNA(Gln) + 22 tRNA(Gly) + 17 tRNA(His) + 31 tRNA(Ile) + 47 tRNA(Leu) + 28 tRNA(Lys) + 14 tRNA(Met) + 23 tRNA(Phe) + 27 tRNA(Pro) + 29 tRNA(Ser) + 36 tRNA(Thr) + 9 tRNA(Trp) + 41 tRNA(Val) + 28 tRNA(Asp) + 25 tRNA (Glu) + PAS_chr1-3_0212_peptide in the cytoplasm. r_PAS_chr1-3_0212_peptide_translation, no gene assigned.
- 1466 H2O + 733 ATP + 733 GTP + 17 L-Tyrosyl-tRNA(Tyr) + 19 L-Alanyl-tRNA(Ala) + 17 L-Arginyl-tRNA(Arg) + 17 L-Asparaginyl-tRNA(Asn) + 4 L-Cysteinyl-tRNA(Cys) + 9 L-Glutaminyl-tRNA(Gln) + 15 Glycyl-tRNA(Gly) + 9 L-Histidyl-tRNA(His) + 39 L-Isoleucyl-tRNA(Ile) + 34 L-Leucyl-tRNA(Leu) + 26 L-Lysine-tRNA (Lys) + 10 L-Methionyl-tRNA (Met) + 19 L-Phenylalanyl-tRNA(Phe) + 18 L-Prolyl-tRNA(Pro) + 29 L-Seryl-tRNA(Ser) + 15 L-Threonyl-tRNA(Thr) + 8 L-Tryptophanyl-tRNA(Trp) + 18 L-Valyl-tRNA(Val) + 28 L-Aspartyl-tRNA(Asp) + 15 L-Glutamyl-tRNA(Glu) → 1466 H+ + 1466 Phosphate + 733 ADP + 733 GDP + 17 tRNA(Tyr) + 19 tRNA(Ala) + 17 tRNA(Arg) + 17 tRNA(Asn) + 4 tRNA(Cys) + 9 tRNA(Gln) + 15 tRNA(Gly) + 9 tRNA(His) + 39 tRNA(Ile) + 34 tRNA(Leu) + 26 tRNA(Lys) + 10 tRNA(Met) + 19 tRNA(Phe) + 18 tRNA(Pro) + 29 tRNA(Ser) + 15 tRNA(Thr) + 8 tRNA(Trp) + 18 tRNA(Val) + 28 tRNA(Asp) + 15 tRNA (Glu) + PAS_chr1-3_0218_peptide in the cytoplasm. r_PAS_chr1-3_0218_peptide_translation, no gene assigned.
- 1562 H2O + 781 ATP + 781 GTP + 22 L-Tyrosyl-tRNA(Tyr) + 22 L-Alanyl-tRNA(Ala) + 14 L-Arginyl-tRNA(Arg) + 25 L-Asparaginyl-tRNA(Asn) + 8 L-Cysteinyl-tRNA(Cys) + 11 L-Glutaminyl-tRNA(Gln) + 19 Glycyl-tRNA(Gly) + 9 L-Histidyl-tRNA(His) + 26 L-Isoleucyl-tRNA(Ile) + 40 L-Leucyl-tRNA(Leu) + 32 L-Lysine-tRNA (Lys) + 10 L-Methionyl-tRNA (Met) + 11 L-Phenylalanyl-tRNA(Phe) + 20 L-Prolyl-tRNA(Pro) + 29 L-Seryl-tRNA(Ser) + 21 L-Threonyl-tRNA(Thr) + L-Tryptophanyl-tRNA(Trp) + 26 L-Valyl-tRNA(Val) + 21 L-Aspartyl-tRNA(Asp) + 23 L-Glutamyl-tRNA(Glu) → 1562 H+ + 1562 Phosphate + 781 ADP + 781 GDP + 22 tRNA(Tyr) + 22 tRNA(Ala) + 14 tRNA(Arg) + 25 tRNA(Asn) + 8 tRNA(Cys) + 11 tRNA(Gln) + 19 tRNA(Gly) + 9 tRNA(His) + 26 tRNA(Ile) + 40 tRNA(Leu) + 32 tRNA(Lys) + 10 tRNA(Met) + 11 tRNA(Phe) + 20 tRNA(Pro) + 29 tRNA(Ser) + 21 tRNA(Thr) + tRNA(Trp) + 26 tRNA(Val) + 21 tRNA(Asp) + 23 tRNA (Glu) + PAS_chr1-3_0220_peptide in the cytoplasm. r_PAS_chr1-3_0220_peptide_translation, no gene assigned.
- 6930 H2O + 3465 ATP + 3465 GTP + 87 L-Tyrosyl-tRNA(Tyr) + 81 L-Alanyl-tRNA(Ala) + 85 L-Arginyl-tRNA(Arg) + 80 L-Asparaginyl-tRNA(Asn) + 29 L-Cysteinyl-tRNA(Cys) + 65 L-Glutaminyl-tRNA(Gln) + 85 Glycyl-tRNA(Gly) + 39 L-Histidyl-tRNA(His) + 150 L-Isoleucyl-tRNA(Ile) + 203 L-Leucyl-tRNA(Leu) + 77 L-Lysine-tRNA (Lys) + 32 L-Methionyl-tRNA (Met) + 126 L-Phenylalanyl-tRNA(Phe) + 70 L-Prolyl-tRNA(Pro) + 134 L-Seryl-tRNA(Ser) + 94 L-Threonyl-tRNA(Thr) + 36 L-Tryptophanyl-tRNA(Trp) + 104 L-Valyl-tRNA(Val) + 68 L-Aspartyl-tRNA(Asp) + 87 L-Glutamyl-tRNA(Glu) → 6930 H+ + 6930 Phosphate + 3465 ADP + 3465 GDP + 87 tRNA(Tyr) + 81 tRNA(Ala) + 85 tRNA(Arg) + 80 tRNA(Asn) + 29 tRNA(Cys) + 65 tRNA(Gln) + 85 tRNA(Gly) + 39 tRNA(His) + 150 tRNA(Ile) + 203 tRNA(Leu) + 77 tRNA(Lys) + 32 tRNA(Met) + 126 tRNA(Phe) + 70 tRNA(Pro) + 134 tRNA(Ser) + 94 tRNA(Thr) + 36 tRNA(Trp) + 104 tRNA(Val) + 68 tRNA(Asp) + 87 tRNA (Glu) + PAS_chr1-3_0225_peptide in the cytoplasm. r_PAS_chr1-3_0225_peptide_translation, no gene assigned.
- 2158 H2O + 1079 ATP + 1079 GTP + 27 L-Tyrosyl-tRNA(Tyr) + 47 L-Alanyl-tRNA(Ala) + 7 L-Arginyl-tRNA(Arg) + 26 L-Asparaginyl-tRNA(Asn) + 16 L-Cysteinyl-tRNA(Cys) + 13 L-Glutaminyl-tRNA(Gln) + 43 Glycyl-tRNA(Gly) + L-Histidyl-tRNA(His) + 25 L-Isoleucyl-tRNA(Ile) + 34 L-Leucyl-tRNA(Leu) + 21 L-Lysine-tRNA (Lys) + 14 L-Methionyl-tRNA (Met) + 23 L-Phenylalanyl-tRNA(Phe) + 14 L-Prolyl-tRNA(Pro) + 77 L-Seryl-tRNA(Ser) + 38 L-Threonyl-tRNA(Thr) + 5 L-Tryptophanyl-tRNA(Trp) + 35 L-Valyl-tRNA(Val) + 45 L-Aspartyl-tRNA(Asp) + 28 L-Glutamyl-tRNA(Glu) → 2158 H+ + 2158 Phosphate + 1079 ADP + 1079 GDP + 27 tRNA(Tyr) + 47 tRNA(Ala) + 7 tRNA(Arg) + 26 tRNA(Asn) + 16 tRNA(Cys) + 13 tRNA(Gln) + 43 tRNA(Gly) + tRNA(His) + 25 tRNA(Ile) + 34 tRNA(Leu) + 21 tRNA(Lys) + 14 tRNA(Met) + 23 tRNA(Phe) + 14 tRNA(Pro) + 77 tRNA(Ser) + 38 tRNA(Thr) + 5 tRNA(Trp) + 35 tRNA(Val) + 45 tRNA(Asp) + 28 tRNA (Glu) + PAS_chr1-3_0226_peptide in the cytoplasm. r_PAS_chr1-3_0226_peptide_translation, no gene assigned.
- 1526 H2O + 763 ATP + 763 GTP + 22 L-Tyrosyl-tRNA(Tyr) + 13 L-Alanyl-tRNA(Ala) + 21 L-Arginyl-tRNA(Arg) + 24 L-Asparaginyl-tRNA(Asn) + 5 L-Cysteinyl-tRNA(Cys) + 11 L-Glutaminyl-tRNA(Gln) + 15 Glycyl-tRNA(Gly) + 9 L-Histidyl-tRNA(His) + 25 L-Isoleucyl-tRNA(Ile) + 41 L-Leucyl-tRNA(Leu) + 19 L-Lysine-tRNA (Lys) + 6 L-Methionyl-tRNA (Met) + 20 L-Phenylalanyl-tRNA(Phe) + 15 L-Prolyl-tRNA(Pro) + 33 L-Seryl-tRNA(Ser) + 28 L-Threonyl-tRNA(Thr) + L-Tryptophanyl-tRNA(Trp) + 28 L-Valyl-tRNA(Val) + 22 L-Aspartyl-tRNA(Asp) + 23 L-Glutamyl-tRNA(Glu) → 1526 H+ + 1526 Phosphate + 763 ADP + 763 GDP + 22 tRNA(Tyr) + 13 tRNA(Ala) + 21 tRNA(Arg) + 24 tRNA(Asn) + 5 tRNA(Cys) + 11 tRNA(Gln) + 15 tRNA(Gly) + 9 tRNA(His) + 25 tRNA(Ile) + 41 tRNA(Leu) + 19 tRNA(Lys) + 6 tRNA(Met) + 20 tRNA(Phe) + 15 tRNA(Pro) + 33 tRNA(Ser) + 28 tRNA(Thr) + tRNA(Trp) + 28 tRNA(Val) + 22 tRNA(Asp) + 23 tRNA (Glu) + PAS_chr1-3_0235_peptide in the cytoplasm. r_PAS_chr1-3_0235_peptide_translation, no gene assigned.
- 1970 H2O + 985 ATP + 985 GTP + 30 L-Tyrosyl-tRNA(Tyr) + 14 L-Alanyl-tRNA(Ala) + 19 L-Arginyl-tRNA(Arg) + 36 L-Asparaginyl-tRNA(Asn) + 5 L-Cysteinyl-tRNA(Cys) + 19 L-Glutaminyl-tRNA(Gln) + 19 Glycyl-tRNA(Gly) + 12 L-Histidyl-tRNA(His) + 24 L-Isoleucyl-tRNA(Ile) + 62 L-Leucyl-tRNA(Leu) + 40 L-Lysine-tRNA (Lys) + 9 L-Methionyl-tRNA (Met) + 22 L-Phenylalanyl-tRNA(Phe) + 23 L-Prolyl-tRNA(Pro) + 41 L-Seryl-tRNA(Ser) + 37 L-Threonyl-tRNA(Thr) + 7 L-Tryptophanyl-tRNA(Trp) + 25 L-Valyl-tRNA(Val) + 30 L-Aspartyl-tRNA(Asp) + 18 L-Glutamyl-tRNA(Glu) → 1970 H+ + 1970 Phosphate + 985 ADP + 985 GDP + 30 tRNA(Tyr) + 14 tRNA(Ala) + 19 tRNA(Arg) + 36 tRNA(Asn) + 5 tRNA(Cys) + 19 tRNA(Gln) + 19 tRNA(Gly) + 12 tRNA(His) + 24 tRNA(Ile) + 62 tRNA(Leu) + 40 tRNA(Lys) + 9 tRNA(Met) + 22 tRNA(Phe) + 23 tRNA(Pro) + 41 tRNA(Ser) + 37 tRNA(Thr) + 7 tRNA(Trp) + 25 tRNA(Val) + 30 tRNA(Asp) + 18 tRNA (Glu) + PAS_chr1-3_0238_peptide in the cytoplasm. r_PAS_chr1-3_0238_peptide_translation, no gene assigned.
- 2194 H2O + 1097 ATP + 1097 GTP + 27 L-Tyrosyl-tRNA(Tyr) + 22 L-Alanyl-tRNA(Ala) + 30 L-Arginyl-tRNA(Arg) + 22 L-Asparaginyl-tRNA(Asn) + 11 L-Cysteinyl-tRNA(Cys) + 14 L-Glutaminyl-tRNA(Gln) + 39 Glycyl-tRNA(Gly) + 20 L-Histidyl-tRNA(His) + 39 L-Isoleucyl-tRNA(Ile) + 44 L-Leucyl-tRNA(Leu) + 44 L-Lysine-tRNA (Lys) + 15 L-Methionyl-tRNA (Met) + 17 L-Phenylalanyl-tRNA(Phe) + 24 L-Prolyl-tRNA(Pro) + 32 L-Seryl-tRNA(Ser) + 32 L-Threonyl-tRNA(Thr) + 6 L-Tryptophanyl-tRNA(Trp) + 35 L-Valyl-tRNA(Val) + 29 L-Aspartyl-tRNA(Asp) + 46 L-Glutamyl-tRNA(Glu) → 2194 H+ + 2194 Phosphate + 1097 ADP + 1097 GDP + 27 tRNA(Tyr) + 22 tRNA(Ala) + 30 tRNA(Arg) + 22 tRNA(Asn) + 11 tRNA(Cys) + 14 tRNA(Gln) + 39 tRNA(Gly) + 20 tRNA(His) + 39 tRNA(Ile) + 44 tRNA(Leu) + 44 tRNA(Lys) + 15 tRNA(Met) + 17 tRNA(Phe) + 24 tRNA(Pro) + 32 tRNA(Ser) + 32 tRNA(Thr) + 6 tRNA(Trp) + 35 tRNA(Val) + 29 tRNA(Asp) + 46 tRNA (Glu) + PAS_chr1-3_0239_peptide in the cytoplasm. r_PAS_chr1-3_0239_peptide_translation, no gene assigned.
- 1062 H2O + 531 ATP + 531 GTP + 19 L-Tyrosyl-tRNA(Tyr) + 7 L-Alanyl-tRNA(Ala) + 11 L-Arginyl-tRNA(Arg) + 17 L-Asparaginyl-tRNA(Asn) + 5 L-Cysteinyl-tRNA(Cys) + 14 L-Glutaminyl-tRNA(Gln) + 9 Glycyl-tRNA(Gly) + 7 L-Histidyl-tRNA(His) + 19 L-Isoleucyl-tRNA(Ile) + 34 L-Leucyl-tRNA(Leu) + 19 L-Lysine-tRNA (Lys) + 7 L-Methionyl-tRNA (Met) + 8 L-Phenylalanyl-tRNA(Phe) + 10 L-Prolyl-tRNA(Pro) + 20 L-Seryl-tRNA(Ser) + 11 L-Threonyl-tRNA(Thr) + 3 L-Tryptophanyl-tRNA(Trp) + 9 L-Valyl-tRNA(Val) + 21 L-Aspartyl-tRNA(Asp) + 15 L-Glutamyl-tRNA(Glu) → 1062 H+ + 1062 Phosphate + 531 ADP + 531 GDP + 19 tRNA(Tyr) + 7 tRNA(Ala) + 11 tRNA(Arg) + 17 tRNA(Asn) + 5 tRNA(Cys) + 14 tRNA(Gln) + 9 tRNA(Gly) + 7 tRNA(His) + 19 tRNA(Ile) + 34 tRNA(Leu) + 19 tRNA(Lys) + 7 tRNA(Met) + 8 tRNA(Phe) + 10 tRNA(Pro) + 20 tRNA(Ser) + 11 tRNA(Thr) + 3 tRNA(Trp) + 9 tRNA(Val) + 21 tRNA(Asp) + 15 tRNA (Glu) + PAS_chr1-3_0240_peptide in the cytoplasm. r_PAS_chr1-3_0240_peptide_translation, no gene assigned.
- 1950 H2O + 975 ATP + 975 GTP + 18 L-Tyrosyl-tRNA(Tyr) + 31 L-Alanyl-tRNA(Ala) + 30 L-Arginyl-tRNA(Arg) + 16 L-Asparaginyl-tRNA(Asn) + 5 L-Cysteinyl-tRNA(Cys) + 13 L-Glutaminyl-tRNA(Gln) + 38 Glycyl-tRNA(Gly) + 4 L-Histidyl-tRNA(His) + 31 L-Isoleucyl-tRNA(Ile) + 43 L-Leucyl-tRNA(Leu) + 40 L-Lysine-tRNA (Lys) + 14 L-Methionyl-tRNA (Met) + 20 L-Phenylalanyl-tRNA(Phe) + 12 L-Prolyl-tRNA(Pro) + 33 L-Seryl-tRNA(Ser) + 21 L-Threonyl-tRNA(Thr) + 3 L-Tryptophanyl-tRNA(Trp) + 43 L-Valyl-tRNA(Val) + 38 L-Aspartyl-tRNA(Asp) + 34 L-Glutamyl-tRNA(Glu) → 1950 H+ + 1950 Phosphate + 975 ADP + 975 GDP + 18 tRNA(Tyr) + 31 tRNA(Ala) + 30 tRNA(Arg) + 16 tRNA(Asn) + 5 tRNA(Cys) + 13 tRNA(Gln) + 38 tRNA(Gly) + 4 tRNA(His) + 31 tRNA(Ile) + 43 tRNA(Leu) + 40 tRNA(Lys) + 14 tRNA(Met) + 20 tRNA(Phe) + 12 tRNA(Pro) + 33 tRNA(Ser) + 21 tRNA(Thr) + 3 tRNA(Trp) + 43 tRNA(Val) + 38 tRNA(Asp) + 34 tRNA (Glu) + PAS_chr1-3_0244_peptide in the cytoplasm. r_PAS_chr1-3_0244_peptide_translation, no gene assigned.
- 1006 H2O + 503 ATP + 503 GTP + 6 L-Tyrosyl-tRNA(Tyr) + 15 L-Alanyl-tRNA(Ala) + 7 L-Arginyl-tRNA(Arg) + 5 L-Asparaginyl-tRNA(Asn) + 2 L-Cysteinyl-tRNA(Cys) + 11 L-Glutaminyl-tRNA(Gln) + 19 Glycyl-tRNA(Gly) + 2 L-Histidyl-tRNA(His) + 24 L-Isoleucyl-tRNA(Ile) + 30 L-Leucyl-tRNA(Leu) + 18 L-Lysine-tRNA (Lys) + 2 L-Methionyl-tRNA (Met) + 14 L-Phenylalanyl-tRNA(Phe) + 10 L-Prolyl-tRNA(Pro) + 28 L-Seryl-tRNA(Ser) + 14 L-Threonyl-tRNA(Thr) + 2 L-Tryptophanyl-tRNA(Trp) + 20 L-Valyl-tRNA(Val) + 8 L-Aspartyl-tRNA(Asp) + 14 L-Glutamyl-tRNA(Glu) → 1006 H+ + 1006 Phosphate + 503 ADP + 503 GDP + 6 tRNA(Tyr) + 15 tRNA(Ala) + 7 tRNA(Arg) + 5 tRNA(Asn) + 2 tRNA(Cys) + 11 tRNA(Gln) + 19 tRNA(Gly) + 2 tRNA(His) + 24 tRNA(Ile) + 30 tRNA(Leu) + 18 tRNA(Lys) + 2 tRNA(Met) + 14 tRNA(Phe) + 10 tRNA(Pro) + 28 tRNA(Ser) + 14 tRNA(Thr) + 2 tRNA(Trp) + 20 tRNA(Val) + 8 tRNA(Asp) + 14 tRNA (Glu) + PAS_chr1-3_0248_peptide in the cytoplasm. r_PAS_chr1-3_0248_peptide_translation, no gene assigned.
- 1426 H2O + 713 ATP + 713 GTP + 17 L-Tyrosyl-tRNA(Tyr) + 30 L-Alanyl-tRNA(Ala) + 28 L-Arginyl-tRNA(Arg) + 10 L-Asparaginyl-tRNA(Asn) + L-Cysteinyl-tRNA(Cys) + 15 L-Glutaminyl-tRNA(Gln) + 30 Glycyl-tRNA(Gly) + 7 L-Histidyl-tRNA(His) + 22 L-Isoleucyl-tRNA(Ile) + 35 L-Leucyl-tRNA(Leu) + 17 L-Lysine-tRNA (Lys) + 7 L-Methionyl-tRNA (Met) + 26 L-Phenylalanyl-tRNA(Phe) + 15 L-Prolyl-tRNA(Pro) + 22 L-Seryl-tRNA(Ser) + 17 L-Threonyl-tRNA(Thr) + L-Tryptophanyl-tRNA(Trp) + 29 L-Valyl-tRNA(Val) + 11 L-Aspartyl-tRNA(Asp) + 16 L-Glutamyl-tRNA(Glu) → 1426 H+ + 1426 Phosphate + 713 ADP + 713 GDP + 17 tRNA(Tyr) + 30 tRNA(Ala) + 28 tRNA(Arg) + 10 tRNA(Asn) + tRNA(Cys) + 15 tRNA(Gln) + 30 tRNA(Gly) + 7 tRNA(His) + 22 tRNA(Ile) + 35 tRNA(Leu) + 17 tRNA(Lys) + 7 tRNA(Met) + 26 tRNA(Phe) + 15 tRNA(Pro) + 22 tRNA(Ser) + 17 tRNA(Thr) + tRNA(Trp) + 29 tRNA(Val) + 11 tRNA(Asp) + 16 tRNA (Glu) + PAS_chr1-3_0250_peptide in the cytoplasm. r_PAS_chr1-3_0250_peptide_translation, no gene assigned.
- 1622 H2O + 811 ATP + 811 GTP + 20 L-Tyrosyl-tRNA(Tyr) + 24 L-Alanyl-tRNA(Ala) + 22 L-Arginyl-tRNA(Arg) + 15 L-Asparaginyl-tRNA(Asn) + 2 L-Cysteinyl-tRNA(Cys) + 14 L-Glutaminyl-tRNA(Gln) + 28 Glycyl-tRNA(Gly) + 14 L-Histidyl-tRNA(His) + 23 L-Isoleucyl-tRNA(Ile) + 42 L-Leucyl-tRNA(Leu) + 18 L-Lysine-tRNA (Lys) + 9 L-Methionyl-tRNA (Met) + 19 L-Phenylalanyl-tRNA(Phe) + 28 L-Prolyl-tRNA(Pro) + 29 L-Seryl-tRNA(Ser) + 18 L-Threonyl-tRNA(Thr) + 11 L-Tryptophanyl-tRNA(Trp) + 19 L-Valyl-tRNA(Val) + 27 L-Aspartyl-tRNA(Asp) + 23 L-Glutamyl-tRNA(Glu) → 1622 H+ + 1622 Phosphate + 811 ADP + 811 GDP + 20 tRNA(Tyr) + 24 tRNA(Ala) + 22 tRNA(Arg) + 15 tRNA(Asn) + 2 tRNA(Cys) + 14 tRNA(Gln) + 28 tRNA(Gly) + 14 tRNA(His) + 23 tRNA(Ile) + 42 tRNA(Leu) + 18 tRNA(Lys) + 9 tRNA(Met) + 19 tRNA(Phe) + 28 tRNA(Pro) + 29 tRNA(Ser) + 18 tRNA(Thr) + 11 tRNA(Trp) + 19 tRNA(Val) + 27 tRNA(Asp) + 23 tRNA (Glu) + PAS_chr1-3_0251_peptide in the cytoplasm. r_PAS_chr1-3_0251_peptide_translation, no gene assigned.
- 1898 H2O + 949 ATP + 949 GTP + 21 L-Tyrosyl-tRNA(Tyr) + 31 L-Alanyl-tRNA(Ala) + 25 L-Arginyl-tRNA(Arg) + 29 L-Asparaginyl-tRNA(Asn) + 4 L-Cysteinyl-tRNA(Cys) + 19 L-Glutaminyl-tRNA(Gln) + 31 Glycyl-tRNA(Gly) + 11 L-Histidyl-tRNA(His) + 31 L-Isoleucyl-tRNA(Ile) + 47 L-Leucyl-tRNA(Leu) + 36 L-Lysine-tRNA (Lys) + 17 L-Methionyl-tRNA (Met) + 10 L-Phenylalanyl-tRNA(Phe) + 19 L-Prolyl-tRNA(Pro) + 24 L-Seryl-tRNA(Ser) + 26 L-Threonyl-tRNA(Thr) + 2 L-Tryptophanyl-tRNA(Trp) + 39 L-Valyl-tRNA(Val) + 26 L-Aspartyl-tRNA(Asp) + 26 L-Glutamyl-tRNA(Glu) → 1898 H+ + 1898 Phosphate + 949 ADP + 949 GDP + 21 tRNA(Tyr) + 31 tRNA(Ala) + 25 tRNA(Arg) + 29 tRNA(Asn) + 4 tRNA(Cys) + 19 tRNA(Gln) + 31 tRNA(Gly) + 11 tRNA(His) + 31 tRNA(Ile) + 47 tRNA(Leu) + 36 tRNA(Lys) + 17 tRNA(Met) + 10 tRNA(Phe) + 19 tRNA(Pro) + 24 tRNA(Ser) + 26 tRNA(Thr) + 2 tRNA(Trp) + 39 tRNA(Val) + 26 tRNA(Asp) + 26 tRNA (Glu) + PAS_chr1-3_0269_peptide in the cytoplasm. r_PAS_chr1-3_0269_peptide_translation, no gene assigned.
- 1758 H2O + 879 ATP + 879 GTP + 16 L-Tyrosyl-tRNA(Tyr) + 21 L-Alanyl-tRNA(Ala) + 27 L-Arginyl-tRNA(Arg) + 22 L-Asparaginyl-tRNA(Asn) + 8 L-Cysteinyl-tRNA(Cys) + 21 L-Glutaminyl-tRNA(Gln) + 26 Glycyl-tRNA(Gly) + 13 L-Histidyl-tRNA(His) + 30 L-Isoleucyl-tRNA(Ile) + 45 L-Leucyl-tRNA(Leu) + 32 L-Lysine-tRNA (Lys) + 14 L-Methionyl-tRNA (Met) + 18 L-Phenylalanyl-tRNA(Phe) + 25 L-Prolyl-tRNA(Pro) + 26 L-Seryl-tRNA(Ser) + 15 L-Threonyl-tRNA(Thr) + 4 L-Tryptophanyl-tRNA(Trp) + 24 L-Valyl-tRNA(Val) + 25 L-Aspartyl-tRNA(Asp) + 27 L-Glutamyl-tRNA(Glu) → 1758 H+ + 1758 Phosphate + 879 ADP + 879 GDP + 16 tRNA(Tyr) + 21 tRNA(Ala) + 27 tRNA(Arg) + 22 tRNA(Asn) + 8 tRNA(Cys) + 21 tRNA(Gln) + 26 tRNA(Gly) + 13 tRNA(His) + 30 tRNA(Ile) + 45 tRNA(Leu) + 32 tRNA(Lys) + 14 tRNA(Met) + 18 tRNA(Phe) + 25 tRNA(Pro) + 26 tRNA(Ser) + 15 tRNA(Thr) + 4 tRNA(Trp) + 24 tRNA(Val) + 25 tRNA(Asp) + 27 tRNA (Glu) + PAS_chr1-3_0271_peptide in the cytoplasm. r_PAS_chr1-3_0271_peptide_translation, no gene assigned.
- 1554 H2O + 777 ATP + 777 GTP + 8 L-Tyrosyl-tRNA(Tyr) + 29 L-Alanyl-tRNA(Ala) + 22 L-Arginyl-tRNA(Arg) + 15 L-Asparaginyl-tRNA(Asn) + 10 L-Cysteinyl-tRNA(Cys) + 11 L-Glutaminyl-tRNA(Gln) + 36 Glycyl-tRNA(Gly) + 10 L-Histidyl-tRNA(His) + 27 L-Isoleucyl-tRNA(Ile) + 32 L-Leucyl-tRNA(Leu) + 23 L-Lysine-tRNA (Lys) + 8 L-Methionyl-tRNA (Met) + 16 L-Phenylalanyl-tRNA(Phe) + 11 L-Prolyl-tRNA(Pro) + 32 L-Seryl-tRNA(Ser) + 20 L-Threonyl-tRNA(Thr) + 3 L-Tryptophanyl-tRNA(Trp) + 30 L-Valyl-tRNA(Val) + 23 L-Aspartyl-tRNA(Asp) + 22 L-Glutamyl-tRNA(Glu) → 1554 H+ + 1554 Phosphate + 777 ADP + 777 GDP + 8 tRNA(Tyr) + 29 tRNA(Ala) + 22 tRNA(Arg) + 15 tRNA(Asn) + 10 tRNA(Cys) + 11 tRNA(Gln) + 36 tRNA(Gly) + 10 tRNA(His) + 27 tRNA(Ile) + 32 tRNA(Leu) + 23 tRNA(Lys) + 8 tRNA(Met) + 16 tRNA(Phe) + 11 tRNA(Pro) + 32 tRNA(Ser) + 20 tRNA(Thr) + 3 tRNA(Trp) + 30 tRNA(Val) + 23 tRNA(Asp) + 22 tRNA (Glu) + PAS_chr1-3_0273_peptide in the cytoplasm. r_PAS_chr1-3_0273_peptide_translation, no gene assigned.
- 1534 H2O + 767 ATP + 767 GTP + 11 L-Tyrosyl-tRNA(Tyr) + 27 L-Alanyl-tRNA(Ala) + 13 L-Arginyl-tRNA(Arg) + 22 L-Asparaginyl-tRNA(Asn) + 5 L-Cysteinyl-tRNA(Cys) + 15 L-Glutaminyl-tRNA(Gln) + 21 Glycyl-tRNA(Gly) + 5 L-Histidyl-tRNA(His) + 20 L-Isoleucyl-tRNA(Ile) + 38 L-Leucyl-tRNA(Leu) + 21 L-Lysine-tRNA (Lys) + 11 L-Methionyl-tRNA (Met) + 13 L-Phenylalanyl-tRNA(Phe) + 17 L-Prolyl-tRNA(Pro) + 41 L-Seryl-tRNA(Ser) + 26 L-Threonyl-tRNA(Thr) + 5 L-Tryptophanyl-tRNA(Trp) + 29 L-Valyl-tRNA(Val) + 22 L-Aspartyl-tRNA(Asp) + 21 L-Glutamyl-tRNA(Glu) → 1534 H+ + 1534 Phosphate + 767 ADP + 767 GDP + 11 tRNA(Tyr) + 27 tRNA(Ala) + 13 tRNA(Arg) + 22 tRNA(Asn) + 5 tRNA(Cys) + 15 tRNA(Gln) + 21 tRNA(Gly) + 5 tRNA(His) + 20 tRNA(Ile) + 38 tRNA(Leu) + 21 tRNA(Lys) + 11 tRNA(Met) + 13 tRNA(Phe) + 17 tRNA(Pro) + 41 tRNA(Ser) + 26 tRNA(Thr) + 5 tRNA(Trp) + 29 tRNA(Val) + 22 tRNA(Asp) + 21 tRNA (Glu) + PAS_chr1-4_0003_peptide in the cytoplasm. r_PAS_chr1-4_0003_peptide_translation, no gene assigned.
- 1670 H2O + 835 ATP + 835 GTP + 9 L-Tyrosyl-tRNA(Tyr) + 30 L-Alanyl-tRNA(Ala) + 21 L-Arginyl-tRNA(Arg) + 20 L-Asparaginyl-tRNA(Asn) + 7 L-Cysteinyl-tRNA(Cys) + 16 L-Glutaminyl-tRNA(Gln) + 26 Glycyl-tRNA(Gly) + 5 L-Histidyl-tRNA(His) + 31 L-Isoleucyl-tRNA(Ile) + 45 L-Leucyl-tRNA(Leu) + 24 L-Lysine-tRNA (Lys) + 5 L-Methionyl-tRNA (Met) + 21 L-Phenylalanyl-tRNA(Phe) + 17 L-Prolyl-tRNA(Pro) + 26 L-Seryl-tRNA(Ser) + 31 L-Threonyl-tRNA(Thr) + 4 L-Tryptophanyl-tRNA(Trp) + 35 L-Valyl-tRNA(Val) + 17 L-Aspartyl-tRNA(Asp) + 27 L-Glutamyl-tRNA(Glu) → 1670 H+ + 1670 Phosphate + 835 ADP + 835 GDP + 9 tRNA(Tyr) + 30 tRNA(Ala) + 21 tRNA(Arg) + 20 tRNA(Asn) + 7 tRNA(Cys) + 16 tRNA(Gln) + 26 tRNA(Gly) + 5 tRNA(His) + 31 tRNA(Ile) + 45 tRNA(Leu) + 24 tRNA(Lys) + 5 tRNA(Met) + 21 tRNA(Phe) + 17 tRNA(Pro) + 26 tRNA(Ser) + 31 tRNA(Thr) + 4 tRNA(Trp) + 35 tRNA(Val) + 17 tRNA(Asp) + 27 tRNA (Glu) + PAS_chr1-4_0009_peptide in the cytoplasm. r_PAS_chr1-4_0009_peptide_translation, no gene assigned.
- 4158 H2O + 2079 ATP + 2079 GTP + 17 L-Tyrosyl-tRNA(Tyr) + 60 L-Alanyl-tRNA(Ala) + 54 L-Arginyl-tRNA(Arg) + 46 L-Asparaginyl-tRNA(Asn) + 13 L-Cysteinyl-tRNA(Cys) + 44 L-Glutaminyl-tRNA(Gln) + 64 Glycyl-tRNA(Gly) + 19 L-Histidyl-tRNA(His) + 72 L-Isoleucyl-tRNA(Ile) + 104 L-Leucyl-tRNA(Leu) + 67 L-Lysine-tRNA (Lys) + 25 L-Methionyl-tRNA (Met) + 42 L-Phenylalanyl-tRNA(Phe) + 39 L-Prolyl-tRNA(Pro) + 91 L-Seryl-tRNA(Ser) + 51 L-Threonyl-tRNA(Thr) + 9 L-Tryptophanyl-tRNA(Trp) + 83 L-Valyl-tRNA(Val) + 57 L-Aspartyl-tRNA(Asp) + 82 L-Glutamyl-tRNA(Glu) → 4158 H+ + 4158 Phosphate + 2079 ADP + 2079 GDP + 17 tRNA(Tyr) + 60 tRNA(Ala) + 54 tRNA(Arg) + 46 tRNA(Asn) + 13 tRNA(Cys) + 44 tRNA(Gln) + 64 tRNA(Gly) + 19 tRNA(His) + 72 tRNA(Ile) + 104 tRNA(Leu) + 67 tRNA(Lys) + 25 tRNA(Met) + 42 tRNA(Phe) + 39 tRNA(Pro) + 91 tRNA(Ser) + 51 tRNA(Thr) + 9 tRNA(Trp) + 83 tRNA(Val) + 57 tRNA(Asp) + 82 tRNA (Glu) + PAS_chr1-4_0015_peptide in the cytoplasm. r_PAS_chr1-4_0015_peptide_translation, no gene assigned.
- 2390 H2O + 1195 ATP + 1195 GTP + 30 L-Tyrosyl-tRNA(Tyr) + 24 L-Alanyl-tRNA(Ala) + 28 L-Arginyl-tRNA(Arg) + 31 L-Asparaginyl-tRNA(Asn) + 6 L-Cysteinyl-tRNA(Cys) + 21 L-Glutaminyl-tRNA(Gln) + 33 Glycyl-tRNA(Gly) + 16 L-Histidyl-tRNA(His) + 37 L-Isoleucyl-tRNA(Ile) + 50 L-Leucyl-tRNA(Leu) + 27 L-Lysine-tRNA (Lys) + 15 L-Methionyl-tRNA (Met) + 33 L-Phenylalanyl-tRNA(Phe) + 33 L-Prolyl-tRNA(Pro) + 47 L-Seryl-tRNA(Ser) + 30 L-Threonyl-tRNA(Thr) + 12 L-Tryptophanyl-tRNA(Trp) + 41 L-Valyl-tRNA(Val) + 47 L-Aspartyl-tRNA(Asp) + 36 L-Glutamyl-tRNA(Glu) → 2390 H+ + 2390 Phosphate + 1195 ADP + 1195 GDP + 30 tRNA(Tyr) + 24 tRNA(Ala) + 28 tRNA(Arg) + 31 tRNA(Asn) + 6 tRNA(Cys) + 21 tRNA(Gln) + 33 tRNA(Gly) + 16 tRNA(His) + 37 tRNA(Ile) + 50 tRNA(Leu) + 27 tRNA(Lys) + 15 tRNA(Met) + 33 tRNA(Phe) + 33 tRNA(Pro) + 47 tRNA(Ser) + 30 tRNA(Thr) + 12 tRNA(Trp) + 41 tRNA(Val) + 47 tRNA(Asp) + 36 tRNA (Glu) + PAS_chr1-4_0017_peptide in the cytoplasm. r_PAS_chr1-4_0017_peptide_translation, no gene assigned.
- 2194 H2O + 1097 ATP + 1097 GTP + 25 L-Tyrosyl-tRNA(Tyr) + 25 L-Alanyl-tRNA(Ala) + 38 L-Arginyl-tRNA(Arg) + 28 L-Asparaginyl-tRNA(Asn) + 3 L-Cysteinyl-tRNA(Cys) + 24 L-Glutaminyl-tRNA(Gln) + 32 Glycyl-tRNA(Gly) + 12 L-Histidyl-tRNA(His) + 36 L-Isoleucyl-tRNA(Ile) + 45 L-Leucyl-tRNA(Leu) + 39 L-Lysine-tRNA (Lys) + 10 L-Methionyl-tRNA (Met) + 31 L-Phenylalanyl-tRNA(Phe) + 28 L-Prolyl-tRNA(Pro) + 60 L-Seryl-tRNA(Ser) + 23 L-Threonyl-tRNA(Thr) + 6 L-Tryptophanyl-tRNA(Trp) + 35 L-Valyl-tRNA(Val) + 21 L-Aspartyl-tRNA(Asp) + 27 L-Glutamyl-tRNA(Glu) → 2194 H+ + 2194 Phosphate + 1097 ADP + 1097 GDP + 25 tRNA(Tyr) + 25 tRNA(Ala) + 38 tRNA(Arg) + 28 tRNA(Asn) + 3 tRNA(Cys) + 24 tRNA(Gln) + 32 tRNA(Gly) + 12 tRNA(His) + 36 tRNA(Ile) + 45 tRNA(Leu) + 39 tRNA(Lys) + 10 tRNA(Met) + 31 tRNA(Phe) + 28 tRNA(Pro) + 60 tRNA(Ser) + 23 tRNA(Thr) + 6 tRNA(Trp) + 35 tRNA(Val) + 21 tRNA(Asp) + 27 tRNA (Glu) + PAS_chr1-4_0019_peptide in the cytoplasm. r_PAS_chr1-4_0019_peptide_translation, no gene assigned.